AGORA2 Salmonella enterica subsp enterica serovar Poona str 2010K 2244: Tetrahydrobiopterin metabolism
Organism: Salmonella enterica subsp enterica serovar Poona str 2010K 2244
3 reactions and 2 genes.

- 6,7-dihydrobiopterin + proton + Nicotinamide adenine dinucleotide - reduced -> Nicotinamide adenine dinucleotide + 5,6,7,8-tetrahydrobiopterin in the cytosol. 6, 7-Dihydropteridine Reductase (EC 1.5.1.34), encoded by L095_RS0121070. MetaNetX MNXR97436.
- GTP + Water -> 7,8-dihydroneopterin 3-triphosphate(4-) + Formate + proton in the cytosol. GTP Cyclohydrolase I (EC 3.5.4.16), encoded by 1328331.3.1047_1.peg. Rhea 17476; KEGG R00424; MetaNetX MNXR100453.
- 6,7-dihydrobiopterin + proton + Nicotinamide adenine dinucleotide phosphate - reduced -> Nicotinamide adenine dinucleotide phosphate + 5,6,7,8-tetrahydrobiopterin in the cytosol. NADPH:6, 7-Dihydropteridine Oxidoreductase Ec:1.5.1.34, encoded by L095_RS0121070. MetaNetX MNXR105334.